Lreu_ra_me (Lactobacillus_reuteri_MM41A_GEM): type IV lipoteichoic acid biosynthesis (S. pneumoniae)
Organism: Limosilactobacillus reuteri
3 reactions and 3 genes.

reaction | equation | compartment | EC | gene rule | PMID
2.4.1.157-RXN: 1,2-diacylglycerol 3-alpha-glucosyltransferase;alpha-monoglucosyldiacylglycerol synthase | UDP-alpha-D-glucose + 1,2-Diacyl-sn-glycerol → 1,2-Diacyl-3-O-(alpha-D-glucopyranosyl)-sn-glycerol + H+ + UDP | unknownCompartment1 | - | MBLCLPDI_01474 | -
RXN-18013: D-alanine carrier protein:PG D-alanyltransferase | D-Ala-DltC + L-1-PHOSPHATIDYL-GLYCEROL → 1-Phosphatidyl-2-O-D-Ala-Glycerol + ACP | unknownCompartment1 | - | MBLCLPDI_00267 | -
RXN-18014: D-alanine--[D-alanyl carrier protein] ligase;D-alanine--[D-alanine carrier protein] ligase | ATP + D-alanine + ACP → AMP + D-Ala-DltC + diphosphate | unknownCompartment1 | - | MBLCLPDI_00270 | -

Genes: MBLCLPDI_00267, MBLCLPDI_00270, MBLCLPDI_01474